Carbohydrates and related molecules in an organism or community that the file does not name
Subsystem of SRR9275386.asm1 (Gibbons-Lab/2021_microbiome_course_data), a genome-scale metabolic model of an organism or community that the file does not name. It holds 11 reactions and 6 genes.
The model file names no subsystems; reactions are grouped by the subsystem or pathway that their identifiers have in BiGG, VMH, KEGG or MetaCyc, so a group may be only a fragment of its pathway.

1. Aldehyde dehydrogenase  propanal  NAD
   H2O + Nicotinamide adenine dinucleotide + Propanal -> 2 H+ + Nicotinamide adenine dinucleotide - reduced + Propionate (n-C3:0)  (cytosol)
   Genes: k141_73_50

2. Aldehyde dehydrogenase  aminoacetaldehyde  NAD
   Aminoacetaldehyde C2H5NO + H2O + Nicotinamide adenine dinucleotide -> Glycine + 2 H+ + Nicotinamide adenine dinucleotide - reduced  (cytosol)
   Genes: k141_73_50

3. Aldehyde dehydrogenase  methylmalonate semialdehyde  NAD
   H2O + S Methylmalonate semialdehyde + Nicotinamide adenine dinucleotide -> 2 H+ + Methylmalonate + Nicotinamide adenine dinucleotide - reduced  (cytosol)
   Genes: k141_73_50

4. Aldehyde dehydrogenase  hexanal  NAD, EC 1.2.1.3, 1.2.1.36, 1.2.1.48, 1.2.1.5
   H2O + Hexanal + Nicotinamide adenine dinucleotide -> 2 H+ + Hexanoate (n-C6:0) + Nicotinamide adenine dinucleotide - reduced  (cytosol)
   Genes: k141_73_50

5. Galactarate dehydratase, EC 4.2.1.42
   D Galactarate -> 5 Dehydro 4 deoxy D glucarate + H2O  (cytosol)
   Genes: k141_217_154

6. 5 dehydro 4 deoxyglucarate aldolase, EC 4.1.2.20
   5 Dehydro 4 deoxy D glucarate -> 2 Hydroxy 3 oxopropanoate + Pyruvate  (cytosol)

7. 2 hydroxy 3 oxopropionate reductase  NAD, EC 1.1.1.60
   (R)-Glycerate + Nicotinamide adenine dinucleotide <-> 2 Hydroxy 3 oxopropanoate + H+ + Nicotinamide adenine dinucleotide - reduced  (cytosol)

8. Inositol catabolic reactions  lumped
   2-Inosose + ATP -> ADP + Dihydroxyacetone phosphate + 2 H+ + Malonate semialdehyde  (cytosol)
   Genes: k141_202_21

9. Alpha N arabinofuranosidase
   Alpha L Arabinan + 3 H2O -> 3 L-Arabinose  (extracellular space)
   Genes: k141_218_12

10. B phosphoglucomutase, EC 5.4.2.6
   Beta D glucose 6 phosphate <-> Beta D Glucose 1 phosphate  (cytosol)
   Genes: k141_218_66

11. Succinate dehydrogenase
   Flavin adenine dinucleotide reduced [cytosol] + 2 H+ [extracellular space] + Menaquinone 7 [cytosol] -> Flavin adenine dinucleotide oxidized [cytosol] + 2 H+ [cytosol] + Menaquinol 7 [cytosol]
   Genes: k141_105_11

Genes: k141_73_50, k141_217_154, k141_202_21, k141_218_12, k141_218_66, k141_105_11